Tropane, piperidine and pyridine alkaloid biosynthesis in Chloroflexus aggregans (strain MD-66 / DSM 9485)
Subsystem of Path2Models BMID000000141602, a genome-scale metabolic model of Chloroflexus aggregans (strain MD-66 / DSM 9485). It holds 3 reactions and 3 genes.
The model assigns no subsystems; reactions are grouped by the KEGG pathway of their KEGG reaction, so a group may be only a fragment of its pathway. Arrows are two-way because the pipeline did not curate directions.

1. L-Phenylalanine:2-oxoglutarate aminotransferase, EC 2.6.1.1, 2.6.1.24, 2.6.1.42, 2.6.1.5, 2.6.1.57, 2.6.1.58, 2.6.1.60, 2.6.1.7, 2.6.1.9
   2-oxoglutarate + L-phenylalanine <-> keto-phenylpyruvate + L-glutamate  (intracellular)
   Genes: Cagg_1679 or Cagg_2587 or Cagg_3038

2. L-phenylalanine:pyruvate aminotransferase, EC 2.6.1.58
   pyruvate + L-phenylalanine <-> keto-phenylpyruvate + L-alanine zwitterion  (intracellular)
   Genes: Cagg_1679 or Cagg_2587 or Cagg_3038

3. (S)-2-Amino-6-oxohexanoate hydro-lyase (spontaneous), EC 1.4.1.18
   H(+) + H2O + L-1-piperideine-6-carboxylate <-> allysine zwitterion  (intracellular)